One subsystem of bin2.mdl (vicru93/Community-scale-metabolic-modelling-in-AD), a genome-scale metabolic model of an organism or community that the file does not name: 4 reactions and 8 genes.
The model file names no subsystems; reactions are grouped by the subsystem or pathway that their identifiers have in BiGG, VMH, KEGG or MetaCyc, so a group may be only a fragment of its pathway.

1. dTTP:alpha-D-glucose-1-phosphate thymidylyltransferase, EC 2.7.7.24
   Glucose-1-phosphate + TTP → PPi + dTDPglucose  (cytosol)
   Genes: bin2_SPAdes_re-assembly_contigs.fa_assembly.RAST.CDS.386 and bin2_SPAdes_re-assembly_contigs.fa_assembly.RAST.CDS.386_mRNA

2. dTDPglucose 4,6-hydro-lyase, EC 4.2.1.46
   dTDPglucose → H2O + dTDP-4-oxo-6-deoxy-D-glucose  (cytosol)
   Genes: bin2_SPAdes_re-assembly_contigs.fa_assembly.RAST.CDS.388_mRNA and bin2_SPAdes_re-assembly_contigs.fa_assembly.RAST.CDS.388

3. dTDP-4-dehydro-6-deoxy-D-glucose 3,5-epimerase, EC 5.1.3.13
   dTDP-4-oxo-6-deoxy-D-glucose ⇌ dTDP-4-oxo-L-rhamnose  (cytosol)
   Genes: bin2_SPAdes_re-assembly_contigs.fa_assembly.RAST.CDS.385 and bin2_SPAdes_re-assembly_contigs.fa_assembly.RAST.CDS.385_mRNA

4. dTDP-6-deoxy-L-mannose:NADP+ 4-oxidoreductase, EC 1.1.1.133
   NADP + dTDP-rhamnose ⇌ NADPH + H+ + dTDP-4-oxo-L-rhamnose  (cytosol)
   Genes: bin2_SPAdes_re-assembly_contigs.fa_assembly.RAST.CDS.384_mRNA and bin2_SPAdes_re-assembly_contigs.fa_assembly.RAST.CDS.384

Subsystem: Streptomycin biosynthesis